P1_A10 (Mvgnu/glyclact): Glycolysis / Gluconeogenesis
Organism: an organism or community that the file does not name
25 reactions and 49 genes.
The model file names no subsystems; reactions are grouped by the subsystem or pathway that their identifiers have in BiGG, VMH, KEGG or MetaCyc, so a group may be only a fragment of its pathway.

1. Alcohol dehydrogenase (ethanol, NADP), EC 1.1.1.1, 1.1.1.184, 1.1.1.2, 1.1.1.21, 1.1.1.71
   Ethanol + NADP+ ⇌ Acetaldehyde + H+ + NADPH  (cytosol)
   Genes: BGGIACJH_03394

2. Enolase, EC 4.2.1.11
   D-Glycerate 2-phosphate ⇌ H2O + Phosphoenolpyruvate  (cytosol)
   Genes: BGGIACJH_04277

3. Pyruvate kinase, EC 2.7.1.40
   ADP + H+ + Phosphoenolpyruvate → ATP + Pyruvate  (cytosol)
   Genes: BGGIACJH_00657 or BGGIACJH_01320 or BGGIACJH_04033

4. Pyruvate dehydrogenase, EC 1.2.1.51, 1.2.4.1, 1.8.1.4, 2.3.1.12
   CoA + NAD+ + Pyruvate → Acetyl-CoA + CO2 + NADH  (cytosol)
   Genes: (BGGIACJH_02971 and BGGIACJH_02973) or (BGGIACJH_02971 and BGGIACJH_02972 and BGGIACJH_02973)

5. Pyruvate-ferredoxin oxidoreductase, EC 1.2.7.1, 1.2.7.11
   CoA + 2 Oxidized ferredoxin + Pyruvate → Acetyl-CoA + CO2 + 2 Reduced ferredoxin + H+  (cytosol)
   Genes: BGGIACJH_01833

6. Phosphoenolpyruvate synthase, EC 2.7.9.2
   ATP + H2O + Pyruvate → AMP + 2 H+ + Phosphoenolpyruvate + Phosphate  (cytosol)
   Genes: BGGIACJH_04015

7. Glucose-1-phosphatase, EC 3.1.3.10
   D-Glucose 1-phosphate + H2O → D-Glucose + Phosphate  (cytosol)
   Genes: BGGIACJH_00927 or BGGIACJH_04576 or BGGIACJH_04706

8. GalMr_2
   Alpha D-glucose ⇌ D-Glucose  (cytosol)

9. Hexokinase (D-glucose:ATP), EC 2.7.1.1, 2.7.1.2
   ATP + D-Glucose → ADP + D-Glucose 6-phosphate + H+  (cytosol)
   Genes: BGGIACJH_01405 or BGGIACJH_01644 or BGGIACJH_03925 or BGGIACJH_04901 or BGGIACJH_05201

10. G6PI2_2
   D-Glucose 6-phosphate ⇌ Alpha-D-glucose 6 phosphate  (cytosol)

11. Glucose-6-phosphate phosphatase, EC 3.1.3.58, 3.1.3.9
   D-Glucose 6-phosphate + H2O → D-Glucose + Phosphate  (cytosol)
   Genes: BGGIACJH_00927 or BGGIACJH_03735 or BGGIACJH_04775

12. Glucose-6-phosphate isomerase, EC 5.3.1.9
   D-Glucose 6-phosphate ⇌ D-Fructose 6-phosphate  (cytosol)
   Genes: BGGIACJH_03067 or BGGIACJH_04433

13. Fructose 6-phosphate aldolase, EC 4.1.2
   D-Fructose 6-phosphate ⇌ Dihydroxyacetone + Glyceraldehyde 3-phosphate  (cytosol)
   Genes: BGGIACJH_04640

14. Fructose-bisphosphate aldolase, EC 4.1.2.13
   D-Fructose 1,6-bisphosphate ⇌ Dihydroxyacetone phosphate + Glyceraldehyde 3-phosphate  (cytosol)
   Genes: BGGIACJH_00621 or BGGIACJH_01085 or BGGIACJH_03181 or BGGIACJH_03325 or BGGIACJH_04592 or BGGIACJH_04862

15. Triose-phosphate isomerase, EC 5.3.1.1
   Dihydroxyacetone phosphate ⇌ Glyceraldehyde 3-phosphate  (cytosol)
   Genes: BGGIACJH_02170 or BGGIACJH_04974

16. Glyceraldehyde-3-phosphate dehydrogenase, EC 1.2.1.12, 1.2.1.59
   Glyceraldehyde 3-phosphate + NAD+ + Phosphate ⇌ 3-Phospho-D-glyceroyl phosphate + H+ + NADH  (cytosol)
   Genes: BGGIACJH_00289 or BGGIACJH_00501 or BGGIACJH_01730

17. Glyceraldehyde-3-phosphate dehydrogenase (NAD(P)+) (phosphorylating), EC 1.2.1.13, 1.2.1.59
   3-Phospho-D-glyceroyl phosphate + H+ + NADPH → Glyceraldehyde 3-phosphate + NADP+ + Phosphate  (cytosol)
   Genes: BGGIACJH_00289 or BGGIACJH_01730

18. Phosphoglycerate kinase, EC 2.7.2.3
   3-Phospho-D-glycerate + ATP ⇌ 3-Phospho-D-glyceroyl phosphate + ADP  (cytosol)
   Genes: BGGIACJH_03324

19. Phosphofructokinase, EC 2.7.1.11
   ATP + D-Fructose 6-phosphate → ADP + D-Fructose 1,6-bisphosphate + H+  (cytosol)
   Genes: BGGIACJH_03991 or BGGIACJH_04589 or BGGIACJH_04623

20. Fructose-bisphosphatase, EC 3.1.3.11
   D-Fructose 1,6-bisphosphate + H2O → D-Fructose 6-phosphate + Phosphate  (cytosol)
   Genes: BGGIACJH_02166 or BGGIACJH_03613 or BGGIACJH_04706

21. Glucose-1-phosphatase, EC 3.1.3.10
   D-Glucose 1-phosphate + H2O → D-Glucose + Phosphate  (periplasm)
   Genes: BGGIACJH_00724 or BGGIACJH_03203

22. Glucose-1-phosphate adenylyltransferase, EC 2.7.7.27
   ATP + D-Glucose 1-phosphate + H+ → ADPglucose + Diphosphate  (cytosol)
   Genes: BGGIACJH_01939

23. Phosphoglycerate mutase, EC 5.4.2.1, 5.4.2.11, 5.4.2.12
   D-Glycerate 2-phosphate ⇌ 3-Phospho-D-glycerate  (cytosol)
   Genes: BGGIACJH_02128 or BGGIACJH_03101 or BGGIACJH_03817 or BGGIACJH_04971

24. 1,4-alpha-glucan branching enzyme (glycogen -> bglycogen), EC 2.4.1.18
   Glycogen C6H10O5 → Branching glycogen  (cytosol)
   Genes: BGGIACJH_01941

25. Glycogen debranching enzyme (bglycogen -> glycogen), EC 2.4.1.18
   Branching glycogen → Glycogen C6H10O5  (cytosol)
   Genes: BGGIACJH_01940